One subsystem of 645462.3 (emmamglass/PATHGENN), a genome-scale metabolic model of Clostridioides difficile CD196: 33 reactions and 71 genes.
The model file names no subsystems; reactions are grouped by the subsystem or pathway that their identifiers have in BiGG, VMH, KEGG or MetaCyc, so a group may be only a fragment of its pathway.
Identifiers like upv:EJN92_03410 are KEGG genes, often of other species, which seem to stand in for this genome's matching genes.

reaction | equation | compartment | EC | gene rule | PMID
ATP:alpha-D-glucose 6-phosphotransferase | ALPHA-D-GLUCOSE + ATP ⇌ 6-O-phosphonato-alpha-D-glucopyranose + ADP + H+ | cytosol | 2.7.1.1, 2.7.1.2 | upv:EJN92_03410 or mfla:GO485_10425 or aqt:FN924_15425 or pnr:AT302_01195 or masw:AM586_23275 or bce:BC0441 or cdc:CD196_2305 or tki:TKV_c10940 or plw:D5F53_09795 or myl:C3E77_01360 | -
Protein-N(pai)-phosphohistidine:sugar N(pai)-phosphotransferase | Protein N-pros-phosphohistidine + ALPHA-D-GLUCOSE ⇌ Protein histidine + 6-O-phosphonato-alpha-D-glucopyranose | cytosol | 2.7.1.69 | cdc:CD196_1199 or cdc:CD196_2815 or cdc:CD196_2845 or vta:B1055 or cdf:CD630_26670 or cdf:CD630_25100 or cdc:CD196_2357 or cdc:CD196_2894 or cdf:CD630_30300 | -
Protein-N(pai)-phosphohistidine:sugar N(pai)-phosphotransferase | Ursin + Protein N-pros-phosphohistidine ⇌ Arbutin-6P + Protein histidine | cytosol | 2.7.1.69 | sod:Sant_P0089 or cdc:CD196_2815 or cdc:CD196_2845 or cdc:CD196_2357 or cdc:CD196_2894 | -
Arbutin 6-phosphate glucohydrolase | Arbutin-6P + H2O ⇌ Quinol + beta-D-Glucose 6-phosphate | cytosol | 3.2.1.86 | cdc:CD196_2927 or cdc:CD196_2907 or cdc:CD196_2731 or cdc:CD196_2871 or cdc:CD196_2887 or cdc:CD196_0374 or cdc:CD196_2921 or cdc:CD196_0767 | -
Salicin 6-phosphate glucohydrolase | Salicin-6P + H2O ⇌ Saligenin + beta-D-Glucose 6-phosphate | cytosol | 3.2.1.86 | cdc:CD196_2927 or cdc:CD196_2907 or cdc:CD196_2731 or cdc:CD196_2871 or cdc:CD196_2887 or cdc:CD196_0374 or cdc:CD196_2921 or cdc:CD196_0767 | -
Glucokinase | ATP + beta-D-Glucose ⇌ ADP + H+ + beta-D-Glucose 6-phosphate | cytosol | 2.7.1.1, 2.7.1.2 | upv:EJN92_03410 or mfla:GO485_10425 or aqt:FN924_15425 or pnr:AT302_01195 or masw:AM586_23275 or bce:BC0441 or cdc:CD196_2305 or tki:TKV_c10940 or plw:D5F53_09795 or myl:C3E77_01360 | -
Glucose-6-Phosphate Isomerase | D-glucose-6-phosphate ⇌ beta-D-Glucose 6-phosphate | cytosol | 5.1.3.15, 5.3.1.9 | cdf:CD630_32850 | -
Glucose-6-Phosphate Isomerase | beta-D-Glucose 6-phosphate ⇌ D-fructose-6-phosphate | cytosol | 5.3.1.9 | cdf:CD630_32850 | -
Protein-N(pai)-phosphohistidine:sugar N(pai)-phosphotransferase | Salicin + Protein N-pros-phosphohistidine ⇌ Salicin-6P + Protein histidine | cytosol | 2.7.1.69 | sod:Sant_P0089 or cdc:CD196_2815 or cdc:CD196_2845 or cdc:CD196_2357 or cdc:CD196_2894 | -
RXN-6182 | 6-O-phosphonato-alpha-D-glucopyranose ⇌ 6-O-phosphonato-beta-D-fructofuranose | cytosol | 5.3.1.9 | cdf:CD630_32850 | -
6-phosphofructokinase | ATP + 6-O-phosphonato-beta-D-fructofuranose ⇌ 1,6-di-O-phosphonato-beta-D-fructofuranose + ADP + H+ | cytosol | 2.7.1.11 | pdc:CDIF630_03359 or cdf:CD630_33950 or cdf:CD630_31100 | -
D-fructose 1,6-diphosphatase | H2O + 1,6-di-O-phosphonato-beta-D-fructofuranose ⇌ Phosphate + 6-O-phosphonato-beta-D-fructofuranose | cytosol | 3.1.3.11 | cdc:CD196_1051 | -
1,6-Diphosphofructose aldolase | 1,6-di-O-phosphonato-beta-D-fructofuranose ⇌ Glycerone-phosphate + Glyceraldehyde3-phosphate | cytosol | 4.1.2.13 | cdc:CD196_0388 or cdc:CD196_2932 | -
Triosephosphate Isomerase | Glyceraldehyde3-phosphate ⇌ Glycerone-phosphate | cytosol | 5.3.1.1 | cdc:CD196_2982 | -
D-glyceraldehyde 3-phosphate:NADP+ oxidoreductase | H2O + NADP + Glyceraldehyde3-phosphate ⇌ 3-Phosphoglycerate + NADPH + 2 H+ | cytosol | 1.2.1.9 | cdc:CD196_0524 | -
3-PGK | ATP + 3-Phosphoglycerate ⇌ 1,3-Bisphospho-D-glycerate + ADP | cytosol | 2.7.2.3 | cdc:CD196_2983 or dsd:GD606_04755 | -
3-phosphoglyceraldehyde dehydrogenase | NAD + Phosphate + Glyceraldehyde3-phosphate ⇌ NADH + H+ + 1,3-Bisphospho-D-glycerate | cytosol | 1.2.1.12, 1.2.1.59 | cdc:CD196_1687 or cdf:CD630_31740 | -
2-Phospho-D-glycerate 2,3-phosphomutase | 3-Phosphoglycerate ⇌ 2-Phospho-D-glycerate | cytosol | 5.4.2.1, 5.4.2.11, 5.4.2.12 | cdc:CD196_2981 | -
14-3-2-protein | 2-Phospho-D-glycerate ⇌ H2O + Phosphoenolpyruvate | cytosol | 4.2.1.11 | cdc:CD196_2979 | -
ATP:pyruvate 2-O-phosphotransferase | ADP + Phosphoenolpyruvate + H+ ⇌ ATP + Pyruvate | cytosol | 2.7.1.40 | cdc:CD196_3170 | -
pyruvate synthase | 2 Oxidizedferredoxin + CoA + Pyruvate ⇌ 2 Reducedferredoxin + CO2 + Acetyl-CoA + H+ | cytosol | 1.2.7.-, 1.2.7.1 | cdf:CD630_01170 or cdf:CD630_01160 or pdc:CDIF630_02670 or cdf:CD630_26820 or pdc:CDIF630_02431 or cdf:CD630_21980 or pfu:PF1771 or pdc:CDIF630_02671 | -
DIHYDLIPACETRANS-RXN | Dihydrolipoamide + Acetyl-CoA ⇌ CoA + S-Acetyldihydrolipoamide | cytosol | 2.3.1.12 | cdc:CD196_0039 | -
2-(alpha-Hydroxyethyl)thiamine diphosphate:lipoamide | Lipoamide + 2-Hydroxyethyl-ThPP ⇌ TPP + S-Acetyldihydrolipoamide | cytosol | 1.2.4.1 | lgo:JCM16774_1759 or lhf:JCM16775_0837 | -
pyruvate dehydrogenase E1 component alpha subunit | Pyruvate + TPP + H+ → 2-Hydroxyethyl-ThPP + CO2 | cytosol | 1.2.4.1, 2.2.1.6, 4.1.1.1 | lgo:JCM16774_1759 or cdc:CD196_1437 or lhf:JCM16775_0837 | -
Acetate--Coa Ligase (Adp-Forming) | ATP + CoA + Acetate ⇌ ADP + Phosphate + Acetyl-CoA | cytosol | 6.2.1.13 | tgg:A3K92_07265 | -
(S)-Lactate:NAD+ oxidoreductase | L-Lactate + NAD ⇌ NADH + Pyruvate + H+ | cytosol | 1.1.1.27 | cdc:CD196_2027 | -
Gtp:Oxaloacetate Carboxy-Lyase (Adding Gtp;Phosphoenolpyruvate-Forming) | Oxaloacetate + GTP ⇌ CO2 + GDP + Phosphoenolpyruvate | cytosol | 4.1.1.32 | tbm:BK010_04020 | -
ALCOHOL-DEHYDROG-RXN | Ethanol + NAD ⇌ Acetaldehyde + NADH + H+ | cytosol | 1.1.1.1, 1.1.1.71 | pfu:PF0075 or cdc:CD196_2753 or toc:Toce_0214 or pdc:CDIF630_03291 or cdc:CD196_0353 | -
Aldehyde Dehydrogenase, Putative (Aldh) | H2O + NAD + Acetaldehyde ⇌ NADH + Acetate + 2 H+ | cytosol | 1.2.1.3, 1.2.1.5 | cdc:CD196_2070 | -
Phosphoglucomutase | Glucose-1-phosphate ⇌ D-glucose-6-phosphate | cytosol | 5.4.2.2, 5.4.2.5 | cdc:CD196_2621 or cdc:CD196_1499 or salx:SALLE_v1c03860 | -
Itp:Oxaloacetate Carboxy-Lyase (Adding Itp; Phosphoenolpyruvate-Forming) | Oxaloacetate + ITP → CO2 + Phosphoenolpyruvate + IDP | cytosol | 4.1.1.32 | tbm:BK010_04020 | -
Enzyme N6-(Dihydrolipoyl)Lysine:Nad+ Oxidoreductase; Dihydrolipoyl Dehydrogenase | Dihydrolipoamide-E + NAD ⇌ Enzyme N6-(lipoyl)lysine + NADH + H+ | cytosol | 1.8.1.4 | cdc:CD196_0040 or cdc:CD196_0669 | -
Aldose 1-epimerase | D-Glucose ⇌ beta-D-Glucose | cytosol | 5.1.3.3 | synp:Syn7502_02178 | -

Genes: cdc:CD196_2927, cdc:CD196_2907, cdc:CD196_2731, cdc:CD196_2871, cdc:CD196_2887, cdc:CD196_0374, cdc:CD196_2921, cdc:CD196_0767, upv:EJN92_03410, mfla:GO485_10425, aqt:FN924_15425, pnr:AT302_01195, masw:AM586_23275, bce:BC0441, cdc:CD196_2305, tki:TKV_c10940, plw:D5F53_09795, myl:C3E77_01360, cdf:CD630_01170, cdf:CD630_01160, pdc:CDIF630_02670, cdf:CD630_26820, pdc:CDIF630_02431, cdf:CD630_21980, pfu:PF1771, pdc:CDIF630_02671, cdc:CD196_1199, cdc:CD196_2815, cdc:CD196_2845, vta:B1055, cdf:CD630_26670, cdf:CD630_25100, cdc:CD196_2357, cdc:CD196_2894, cdf:CD630_30300, sod:Sant_P0089, pfu:PF0075, cdc:CD196_2753, toc:Toce_0214, pdc:CDIF630_03291, cdc:CD196_0353, cdc:CD196_2621, cdc:CD196_1499, salx:SALLE_v1c03860, lgo:JCM16774_1759, cdc:CD196_1437, lhf:JCM16775_0837, cdc:CD196_0524, cdc:CD196_2027, cdc:CD196_2983, dsd:GD606_04755, cdc:CD196_3170, pdc:CDIF630_03359, cdf:CD630_33950, cdf:CD630_31100, cdc:CD196_1051, tbm:BK010_04020, cdc:CD196_0039, cdc:CD196_2982, cdc:CD196_2981, cdc:CD196_2979, cdc:CD196_2070, tgg:A3K92_07265, cdc:CD196_0388, cdc:CD196_2932, cdf:CD630_32850, cdc:CD196_1687, cdf:CD630_31740, cdc:CD196_0040, cdc:CD196_0669, synp:Syn7502_02178

Subsystem: Glycolysis / Gluconeogenesis